AGORA2 Escherichia coli O104 H4 str 04 8351: Benzoate degradation
Organism: Escherichia coli O104 H4 str 04 8351
3 reactions and 2 genes.

1. 3-oxoadipyl-CoA thiolase (3OXCOAT), EC 2.3.1.174
   CoA + 3-Oxoadipyl-CoA -> Acetyl-CoA + Succinyl-CoA  (cytosol)

2. 1,2-dihydrodihydroxybenzoate dehydrogenase (BZDIOLDH), EC 1.3.1.25
   cis-1,2-dihydroxycyclohexa-3,5-diene-1-carboxylate + NAD+ -> Catechol + CO2 + H+ + NADH  (cytosol)
   Genes: WP_000347664.1

3. benzoylformate carboxy-lyase (BZLFCL)
   Benzoylformate + H+ <-> Benzaldehyde + CO2  (cytosol)
   Genes: EUDG_RS20560

Genes: WP_000347664.1, EUDG_RS20560